One subsystem of agita_genomic (mishakula-group/Dechloromonas_agitata_GSM), a genome-scale metabolic model of an organism or community that the file does not name: 4 reactions and 4 genes.
The model file names no subsystems; reactions are grouped by the subsystem or pathway that their identifiers have in BiGG, VMH, KEGG or MetaCyc, so a group may be only a fragment of its pathway.

1. S-adenosylmethioninamine:spermidine 3-aminopropyltransferase, EC 2.5.1.16
   S-Adenosylmethioninamine-c0 + Spermidine-c0 <-> 5-Methylthioadenosine-c0 + H+-c0 + Spermine-c0  (cytosol)

2. R03158, EC 3.1.2.4
   3-Hydroxypropanoyl-CoA-c0 + H2O-c0 -> Hydracrylic acid-c0 + CoA-c0 + 2 H+-c0  (cytosol)
   Genes: NZ_KI912532_1_258952_258188 or NZ_KI912532_1_673748_674509

3. 3-Oxopropanoate:NADP+ oxidoreductase (decarboxylating, CoA-acetylating), EC 1.2.1.18
   CoA-c0 + 3-Oxopropanoate-c0 + NADP-c0 -> Acetyl-CoA-c0 + CO2-c0 + NADPH-c0  (cytosol)
   Genes: NZ_KI912532_1_1338042_1336603 or NZ_KI912532_1_1972421_1970919

4. beta-alanine:2-oxoglutarate aminotransferase, EC 2.6.1.19
   2-Oxoglutarate-c0 + beta-Alanine-c0 <-> L-Glutamate-c0 + 3-Oxopropanoate-c0  (cytosol)

Genes: NZ_KI912532_1_1338042_1336603, NZ_KI912532_1_1972421_1970919, NZ_KI912532_1_258952_258188, NZ_KI912532_1_673748_674509

Subsystem: beta-Alanine metabolism